One subsystem of metaCycRxns (SysBioChalmers/RAVEN), a genome-scale metabolic model of an organism or community that the file does not name: 5 reactions.

- 5-Phosphoribosylamine + ATP + Glycine -> GAR + ADP + H+ + Phosphate. 5-Phospho-D-ribosylamine:glycine ligase (ADP-forming) (EC 6.3.4.13), no gene assigned.
- GAR + ATP + Formate -> N-Formyl-GAR + ADP + H+ + Phosphate. glycinamide ribonucleotide transformylase, no gene assigned.
- N-Formyl-GAR + ATP + L-Glutamine + H2O -> 5'-Phosphoribosylformylglycinamidine + ADP + L-Glutamate + H+ + Phosphate. 5'-Phosphoribosylformylglycinamide:L-glutamine amido-ligase (EC 6.3.5.3), no gene assigned.
- 5'-Phosphoribosylformylglycinamidine + ATP -> AIR + ADP + H+ + Phosphate. 2-(Formamido)-N1-(5-phosphoribosyl)acetamidine cyclo-ligase (EC 6.3.3.1), no gene assigned.
- 5-Phosphoribosylamine + L-Glutamate + PPi <-> L-Glutamine + PRPP + H2O. 5-Phosphoribosylamine:pyrophosphate phosphoribosyltransferase (EC 2.4.2.14), no gene assigned.

Subsystem: 5-aminoimidazole ribonucleotide biosynthesis II